Mpul_harm (saranicolesousa/S4WC), a genome-scale metabolic model of an organism or community that the file does not name: subsystems with one or two reactions
The model file names no subsystems; reactions are grouped by the subsystem or pathway that their identifiers have in BiGG, VMH, KEGG or MetaCyc, so a group may be only a fragment of its pathway.

- glycolaldehyde + H+ + NADPH(4-) <-> ethylene glycol + NADP(3-) in the cytosol. ethylene glycol dehydrogenase (1.1.1.2), encoded by QBM88207.1 or QBM85731.1 or QBM86305.1.
Subsystem: ethylene glycol biosynthesis (engineered)

- H+ + NADPH(4-) + zymosterone <-> NADP(3-) + zymosterol in the endoplasmic reticulum. (1.1.1.270), encoded by QBM86305.1 or QBM85731.1 or QBM88207.1.
- 2 2-trans,6-trans-farnesyl diphosphate(3-) + H+ + NADPH(4-) -> NADP(3-) + 2 diphosphate(3-) + squalene in the endoplasmic reticulum. squalene synthase (2.5.1.21), encoded by QBM89771.1.
Subsystem: superpathway of ergosterol biosynthesis I

- S-(hydroxymethyl)glutathione(1-) + NAD(1-) -> S-formylglutathionate(1-) + H+ + NADH(2-) in the cytosol. S-(hydroxymethyl)glutathione dehydrogenase (1.1.1.284), encoded by QBM86305.1 or QBM85731.1 or QBM88207.1.
Subsystem: Methane metabolism

- S-(hydroxymethyl)glutathione(1-) + NADP(3-) <-> S-formylglutathionate(1-) + H+ + NADPH(4-) in the cytosol. S-(hydroxymethyl)glutathione:NADP+ oxidoreductase (1.1.1.284), encoded by QBM86305.1 or QBM85731.1 or QBM88207.1.
Subsystem: formaldehyde oxidation II (glutathione-dependent)

- (S)-2-acetolactate + NADPH(4-) -> (R)-2,3-dihydroxy-3-methylbutanoate + NADP(3-) in the mitochondrion. (R)-2.3-dihydroxy-3-methylbutanoate:NADP+ oxidoreductase (isomerizing) (1.1.1.86|1.1.1.383), encoded by QBM87814.1 or QBM86169.1.
Subsystem: superpathway of branched chain amino acid biosynthesis

- beta-Carotene + dioxygen -> 2 All-trans-Retinal in the cytosol. beta-carotene:oxygen 15.15'-oxidoreductase (bond-cleaving) (1.13.11.63), encoded by QBM89348.1.
- water + NAD(1-) + All-trans-Retinal -> 2 H+ + NADH(2-) + retinoate in the cytosol. retinal:NAD+ oxidoreductase (1.2.1.36), encoded by QBM88029.1.
Subsystem: Retinol metabolism

- myo-Inositol + dioxygen -> D-glucopyranuronate + water + H+ in the cytosol. myo-Inositol:oxygen oxidoreductase (1.13.99.1), encoded by QBM89531.1.
Subsystem: Ascorbate and aldarate metabolism

- formate + NAD(1-) -> carbon dioxide + NADH(2-) in the cytosol. formate:NAD+ oxidoreductase (1.2.1.2|1.17.1.9), encoded by QBM87680.1 or QBM88336.1.
- isocitric acid -> glyoxylate + succinate(2-) in the cytosol. isocitrate glyoxylate-lyase (succinate-forming) (4.1.3.1), encoded by QBM91028.1.
Subsystem: Glyoxylate and dicarboxylate metabolism

- coenzyme A(4-) + NAD(1-) + pyruvate -> acetyl-CoA(4-) + carbon dioxide + NADH(2-) in the mitochondrion. pyruvate:NAD+ 2-oxidoreductase (CoA-acetylating) (1.2.4.1|1.8.1.4|2.3.1.12), encoded by QBM87649.1 or QBM86190.1.
Subsystem: pyruvate fermentation to acetate and lactate I

- 2-oxoglutarate + coenzyme A(4-) + NAD(1-) -> carbon dioxide + NADH(2-) + succinyl-CoA in the mitochondrion. 2-Oxoglutarate dehydrogenase complex (1.2.4.2|1.8.1.4|2.3.1.40.5) (EC 2.3.1.61), encoded by QBM90623.1.
Subsystem: superpathway of cytosolic glycolysis (plants), pyruvate dehydrogenase and TCA cycle

- acetoacetyl-CoA(4-) + acetyl-CoA(4-) + water -> coenzyme A(4-) + H+ + (S)-3-hydroxy-3-methylglutaryl-CoA in the cytosol. acetyl-CoA:acetoacetyl-CoA C-acetyltransferase (thioester-hydrolysing. carboxymethyl-forming) (2.3.3.10), encoded by QBM87040.1.
- (S)-3-hydroxy-3-methylglutaryl-CoA -> acetoacetate + acetyl-CoA(4-) in the mitochondrion. (S)-3-hydroxy-3-methylglutaryl-CoA acetoacetate-lyase (acetyl-CoA-forming) (4.1.3.4), encoded by QBM90176.1.
Subsystem: Synthesis and degradation of ketone bodies

- dolichyl phosphate + GDP-alpha-D-mannose(2-) -> dolichyl D-mannosyl phosphate + GDP(3-) + 2 H+ in the cytosol. GDPmannose:dolichyl-phosphate O-D-mannosyltransferase (2.4.1.83), no gene assigned.
Subsystem: N-Glycan biosynthesis

- keto-phenylpyruvate + L-tryptophan zwitterion -> 3-(indol-3-yl)pyruvate + L-phenylalanine zwitterion in the cytosol. L-Tryptophan:phenylpyruvate aminotransferase (2.6.1.28), encoded by QBM88839.1.
Subsystem: L-tryptophan degradation VIII (to tryptophol)

- ATP(4-) + sedoheptulose 7-phosphate(2-) -> ADP(3-) + H+ + sedoheptulose 1,7-bisphosphate(4-) in the cytosol. phosphofructokinase (2.7.1.11), encoded by QBM90342.1.
Subsystem: sedoheptulose bisphosphate bypass

- ATP(4-) + H+ + 1-diphospho-1D-myo-inositol 2,3,4,5,6-pentakisphosphate(13-) -> ADP(3-) + 1,5-bis(diphospho)-1D-myo-inositol 2,3,4,6-tetrakisphosphate(13-) in the cytosol. ATP:1D-myo-inositol 1-diphosphate 2.3.4.5.6-pentakisphosphate 5-phosphotransferase (2.7.4.21), encoded by QBM88885.1.
Subsystem: inositol diphosphates biosynthesis

- 1,2-diacyl-sn-glycerol + CDP-choline(1-) -> CMP(2-) + 1,2-diacyl-sn-glycero-3-phosphocholine in the cytosol. (2.7.8.2), encoded by QBM89200.1.
Subsystem: Ether lipid metabolism

- water + NADPH(4-) -> NADH(2-) + hydrogenphosphate in the cytosol. (3.1.3.-), no gene assigned.
Subsystem: NAD/NADH phosphorylation and dephosphorylation

- ADP-D-ribose 1',2'-cyclic phosphate(3-) + water -> ADP ribose 1''-phosphate + H+ in the cytosol. phosphohydrolase (3.1.4.-), no gene assigned.
Subsystem: tRNA splicing I

- GTP(4-) + water -> 7,8-dihydroneopterin 3'-triphosphate(4-) + formate + H+ in the cytosol. GTP 7,8-8,9-dihydrolase(3.5.4.16), encoded by QBM85450.1.
Subsystem: superpathway of chorismate metabolism

- H+ + pyruvate -> acetaldehyde + carbon dioxide in the cytosol. pyruvate carboxy-lyase (acetaldehyde-forming) (4.1.1.1), encoded by QBM86291.1.
Subsystem: pyruvate fermentation to ethanol II

- acetaldehyde + H+ + pyruvate -> (R)-acetoin + carbon dioxide in the cytosol. pyruvate decarboxylase facilitated (4.1.1.1), encoded by QBM86291.1.
Subsystem: pyruvate fermentation to acetoin III

- ATP(4-) + coenzyme A(4-) + propionate -> AMP(2-) + propionyl-CoA(4-) + diphosphate(3-) in the cytosol. Propanoate:CoA ligase (AMP-forming) (6.2.1.1|6.2.1.17), encoded by QBM91038.1.
- ATP(4-) + coenzyme A(4-) + propionate -> AMP(2-) + propionyl-CoA(4-) + diphosphate(3-) in the mitochondrion. Propanoate:CoA ligase (AMP-forming) (6.2.1.1|6.2.1.17), encoded by QBM91038.1.
Subsystem: beta-alanine biosynthesis II

- 2,5-furandimethanol + NAD(1-) <-> 5-hydroxymethylfurfural + H+ + NADH(2-) in the cytosol. hydroxymethylfurfural reductase (1.1.1.-), no gene assigned.
- furfural + H+ + NADH(2-) -> furfuryl alcohol + NAD(1-) in the cytosol. furfuryl alcohol dehydrogenase (1.1.1.-)_0_1_0_0_0_0_1_0_0_0_0_1_0_0_0_0_1_0_0_0_0_1_0_0_0, no gene assigned.
Subsystem: Furfural degradation

- L-cysteate(1-) + H+ -> carbon dioxide + taurine zwitterion in the cytosol. 3-Sulfo-L-alanine carboxy-lyase (taurine-forming) (4.1.1.15), encoded by QBM88147.1.
- taurine zwitterion + 2-oxoglutarate + dioxygen -> ammonioacetaldehyde + carbon dioxide + H+ + sulfite + succinate(2-) in the cytosol. Taurine. 2-oxoglutarate:O2 oxidoreductase (sulfite-forming) (1.14.11.17) (EC 1.14.11.-), encoded by QBM86846.1 or QBM86847.1.
Subsystem: Taurine and hypotaurine metabolism

- Catechol + S-adenosyl-L-methionine zwitterion <-> guaiacol + S-adenosyl-L-homocysteine zwitterion + 2 H+ in the cytosol. S-adenosyl-L-methionine:catechol O-methyltransferase (2.1.1.6), encoded by QBM90041.1.
Subsystem: guaiacol biosynthesis

- vanillate + H+ + all-trans-hexaprenyl diphosphate -> 3-hexaprenyl-4-hydroxy-5-methoxybenzoate + diphosphate(3-) in the mitochondrion. (2.5.1.-) 1 1 0 0 1 1 1 0 0 1 1 1 0 0 1 1 1 0 0 1 1 1 0 0 1, no gene assigned.
- 3,4-dihydroxybenzoate + all-trans-hexaprenyl diphosphate -> 3-hexaprenyl-4,5-dihydroxybenzoate + diphosphate(3-) in the mitochondrion. (2.5.1.-) 1 1 1 0 1 1 1 1 0 1 1 1 1 0 1 1 1 1 0 1 1 1 1 0 1, no gene assigned.
Subsystem: ubiquinol-6 bypass biosynthesis (eukaryotic)

- alpha-D-glucose + hydroquinone -> arbutin + water in the cytosol. (3.2.1.21), encoded by QBM87367.1.
Subsystem: firefly bioluminescence

- 2-oxobutanoate + coenzyme A(4-) <-> formate + propionyl-CoA(4-) in the cytosol. propanoyl-CoA:formate C-propanoyltransferase (2.3.1.54)_0_1_1_1_1_0_1_1_1_1_0_1_1_1_1_0_1_1_1_1_0_1_1_1_1, no gene assigned.
Subsystem: Propanoate metabolism

- Catechol + NADPH(4-) + dioxygen + H+ -> benzene-1,2,4-triol + NADP(3-) + water in the cytosol. Resorcinol.NADPH:oxogen oxidoreductase (2-hydroxylating) (1.14.13.-)_0_1_0_1_1_0_1_0_1_1_0_1_0_1_1_0_1_0_1_1_0_1_0_1_1, no gene assigned.
Subsystem: Chlorocyclohexane and chlorobenzene degradation

- (2-hydroxyphenyl)acetate + H+ + NADH(2-) + dioxygen -> water + homogentisate + NAD(1-) in the cytosol. (1.14.13.-) 0 0 0 0 0, no gene assigned.
Subsystem: Styrene degradation